phosphatidylcholine biosynthesis I in an organism or community that the file does not name
Subsystem of MGYG000308428.gff (ParkinsonLab/ChickenGIT_modeling), a genome-scale metabolic model of an organism or community that the file does not name. It holds 4 reactions and 1 gene.

1. CDP-choline:1,2-diacyl-sn-glycerol cholinephosphotransferase (rxn05971_c0), EC 2.7.8.2, 2.7.8.16
   CDPcholine + 1,2-Diacyl-sn-glycerol => H+ + CMP + Lecithin  (cytosol)
   Genes: MGYG000308428_57_30686_29655
   KEGG R01321; MetaNetX MNXR106923

2. CDP-choline:1-alkyl-2-acetylglycerol cholinephosphotransferase (rxn06652_c0), EC 2.7.8.2, 2.7.8.16
   CDPcholine + 1-Alkyl-2-acetyl-sn-glycerol <=> H+ + CMP + 2-Acetyl-1-alkyl-sn-glycero-3-phosphocholine  (cytosol)
   Genes: MGYG000308428_57_30686_29655
   KEGG R04321; MetaNetX MNXR108810

3. CMP-N-trimethyl-2-aminoethylphosphonate:1,2-diacylglycerol cholinephosphotransferase (rxn06812_c0), EC 2.7.8.2, 2.7.8.16
   1,2-Diacyl-sn-glycerol + CMP-2-trimethylaminoethylphosphonate <=> H+ + CMP + Diacylglyceryl-2-trimethylaminoethylphosphonate  (cytosol)
   Genes: MGYG000308428_57_30686_29655
   KEGG R04922; MetaNetX MNXR109221

4. rxn07266 (rxn07266_c0), EC 2.7.8.2, 2.7.8.16
   CDPcholine + 1-Alkyl-2-acylglycerol <=> H+ + CMP + 1-Radyl-2-acyl-sn-glycero-3-phosphocholine  (cytosol)
   Genes: MGYG000308428_57_30686_29655
   MetaNetX MNXR95531